One subsystem of 272563.120 (emmamglass/PATHGENN), a genome-scale metabolic model of Clostridioides difficile 630: 40 reactions and 46 genes.
The model file names no subsystems; reactions are grouped by the subsystem or pathway that their identifiers have in BiGG, VMH, KEGG or MetaCyc, so a group may be only a fragment of its pathway.
Identifiers like hcv:FTV88_2344 are KEGG genes, often of other species, which seem to stand in for this genome's matching genes.

1. Ferroxidase, Iron Ii:Oxygen Oxidoreductase, EC 1.16.3.1
   4 Fe2+ + O2 + 4 H+ <-> 4 fe3 + 2 H2O  (cytosol)
   Genes: hcv:FTV88_2344 or saci:Sinac_7157 or cdf:CD630_28650

2. precorrin-8X methylmutase, EC 5.4.1.2, 5.4.99.60
   Cobalt-precorrin 8 <-> Cobyrinate + H+  (cytosol)
   Genes: cdf:CD630_34300

3. Cobyrinate:L-Glutamine Amido-Ligase (Adp-Forming), EC 6.3.5.11
   2 H2O + 2 ATP + 2 L-Glutamine + Cobyrinate <-> 2 ADP + 2 Phosphate + 2 L-Glutamate + 2 H+ + Cob(II)yrinate diamide  (cytosol)
   Genes: cdf:CD630_34340

4. rxn06887, EC 6.3.5.9
   2 H2O + 2 ATP + 2 L-Glutamine + Hydrogenobyrinate <-> 2 ADP + 2 Phosphate + 2 L-Glutamate + 2 H+ + Hydrogenobyrinate diamide  (cytosol)
   Genes: cdf:CD630_34340

5. adenosylcobyric acid synthase (glutamine-hydrolysing), EC 6.3.5.10
   Adenosyl cobyrinate diamide + 4 H2O + 4 ATP + 4 L-Glutamine <-> Adenosylcobyric acid + 4 ADP + 4 Phosphate + 4 L-Glutamate + 4 H+  (cytosol)
   Genes: cdf:CD630_34350

6. Adenosylcobinamide-Phosphate Synthase, EC 6.3.1.10
   Adenosylcobyric acid + ATP + (R)-1-Aminopropan-2-yl phosphate <-> ADP + Phosphate + H+ + Adenosyl cobinamide phosphate  (cytosol)
   Genes: thv:ADU37_CDS17790 or cdf:CD630_34330

7. rxn04413, EC 2.7.1.156
   Adenosyl cobinamide + GTP <-> Adenosyl cobinamide phosphate + GDP + H+  (cytosol)
   Genes: cdf:CD630_34380

8. Adenosyl cobinamide phosphate guanyltransferase, EC 2.7.7.62
   GTP + Adenosyl cobinamide phosphate <-> Adenosylcobinamide-GDP + PPi  (cytosol)
   Genes: cdf:CD630_34380

9. Cobs, EC 2.7.8.26
   alpha-Ribazole + Adenosylcobinamide-GDP <-> Calomide + H+ + GMP  (cytosol)
   Genes: cdf:CD630_34370

10. Atp:Cob(I)Alamin Co-Beta-Adenosyltransferase, EC 2.5.1.17
   Cbl + ATP <-> Triphosphate + Calomide  (cytosol)
   Genes: cdf:CD630_19190

11. Adenosyl cobinamide kinase, EC 2.7.1.156
   Adenosyl cobinamide + ATP <-> Adenosyl cobinamide phosphate + ADP + H+  (cytosol)
   Genes: cdf:CD630_34380

12. adenosylcobyric acid:(R)-1-aminopropan-2-ol ligase (ADP-forming), EC 6.3.1.10
   1-Aminopropan-2-ol + ATP + Adenosylcobyric acid <-> ADP + Phosphate + H+ + Adenosyl cobinamide  (cytosol)
   Genes: thv:ADU37_CDS17790 or cdf:CD630_34330

13. Hydrogenobyrinic-Acid-A,C-Diamide:Cobalt Cobalt-Ligase (Adp-Forming), EC 6.6.1.2
   Hydrogenobyrinate diamide + H2O + ATP + Co2+ <-> Cob(II)yrinate diamide + ADP + Phosphate + 5 H+  (cytosol)
   Genes: ruk:A4V00_03225

14. Precorrin 8X 11,12-methylmutase, EC 5.4.1.2, 5.4.99.61
   Precorrin 8 + 3 H+ <-> Hydrogenobyrinate  (cytosol)
   Genes: cdf:CD630_34300

15. (S)-4-Amino-5-oxopentanoate 4,5-aminomutase, EC 5.4.3.8
   L-Glutamate1-semialdehyde <-> 5-Aminolevulinate  (cytosol)
   Genes: ncn:BZZ01_15460

16. 5-Aminolevulinate hydro-lyase(adding 5-aminolevulinate and, EC 4.2.1.24
   2 5-Aminolevulinate -> Porphobilinogen + 2 H2O + H+  (cytosol)
   Genes: cdf:CD630_34190

17. (4-[2-carboxyethyl]-3-[carboxymethyl]pyrrol-2-yl)methyltransferase (hydrolysing), EC 2.5.1.61, 4.3.1.8
   H2O + 4 Porphobilinogen -> Hydroxymethylbilane + 4 NH3  (cytosol)
   Genes: cdf:CD630_34210

18. Hydroxymethylbilane hydro-lyase(cyclizing), EC 4.2.1.75
   Hydroxymethylbilane <-> H2O + UroporphyrinogenIII  (cytosol)
   Genes: ial:IALB_0540 or cdf:CD630_34200

19. Uroporphyrinogen Iii Decarboxylase, EC 4.1.1.37
   UroporphyrinogenIII + 4 H+ -> 4 CO2 + CoproporphyrinogenIII  (cytosol)
   Genes: cdf:CD630_17330

20. Coproporphyrinogen-Iii:S-Adenosyl-L-Methionine Oxidoreductase(Decarboxylating), EC 1.3.98.3, 1.3.99.22
   CoproporphyrinogenIII + 2 S-Adenosyl-L-methionine <-> 2 5'-Deoxyadenosine + 2 CO2 + 2 L-Methionine + ProtoporphyrinogenIX  (cytosol)
   Genes: roc:HF520_03170 or grl:LPB144_08830 or spoa:EQM13_11470 or hcv:FTV88_0524

21. protoporphyrinogen IX:menaquinone oxidoreductase, EC 1.3.5.3
   ProtoporphyrinogenIX + 3 mql7 <-> Protoporphyrin + 3 Menaquinol  (cytosol)
   Genes: cdf:CD630_16790 or mhaz:BHR79_08075

22. Magnesium-protoporphyrin IX chelatase, EC 6.6.1.1
   Mg + H2O + ATP + Protoporphyrin <-> Mg-protoporphyrin IX + ADP + Phosphate + 3 H+  (cytosol)
   Genes: cyb:CYB_0714

23. Uroporphyrinogen Methyltransferase, EC 2.1.1.107
   2 S-Adenosyl-L-methionine + UroporphyrinogenIII <-> 2 S-Adenosyl-homocysteine + H+ + Precorrin 2  (cytosol)
   Genes: cdf:CD630_34200

24. S-Adenosyl-L-Methionine:Cobalt-Precorrin-5B (C1)-Methyltransferase, EC 2.1.1.195
   Cobalt-precorrin 5B + S-Adenosyl-L-methionine <-> Cobalt-precorrin 6 + S-Adenosyl-homocysteine + H+  (cytosol)
   Genes: fpra:CG447_11805 or pth:PTH_0951 or cdf:CD630_34290 or shi:Shel_21220 or fpr:FP2_02770 or fpa:FPR_29210

25. S-Adenosyl-L-methionine:precorrin-3B C17-methyltransferase, EC 2.1.1.131
   Precorrin 3B + S-Adenosyl-L-methionine <-> Precorrin 4 + S-Adenosyl-homocysteine + 2 H+  (cytosol)
   Genes: cdf:CD630_34240 or fgo:C4N16_00305

26. precorrin-3B C17-methyltransferase, EC 2.1.1.131
   Cobalt-precorrin 3 + S-Adenosyl-L-methionine <-> Cobalt-precorrin 4 + S-Adenosyl-homocysteine + H+  (cytosol)
   Genes: cdf:CD630_34240 or fgo:C4N16_00305

27. S-adenosyl-L-methionine:precorrin-4 C11 methyltransferase, EC 2.1.1.133
   S-Adenosyl-L-methionine + Precorrin 4 <-> Precorrin 5 + S-Adenosyl-homocysteine + H+  (cytosol)
   Genes: cdf:CD630_34260

28. Precorrin-4 C11-Methyltransferase, EC 2.1.1.133
   S-Adenosyl-L-methionine + Cobalt-precorrin 4 <-> S-Adenosyl-homocysteine + Cobalt-precorrin 5  (cytosol)
   Genes: cdf:CD630_34260

29. Cobalt-Precorrin5A Hydrolase, EC 3.7.1.12
   Cobalt-precorrin 5 + H2O <-> H+ + Acetaldehyde + Cobalt-precorrin 5B  (cytosol)
   Genes: cdf:CD630_34250

30. precorrin-6A reductase, EC 1.3.1.54
   NADPH + 2 H+ + Cobalt-precorrin 6 <-> Cobalt-precorrin 6B + NADP  (cytosol)
   Genes: cdf:CD630_34230

31. S-Adenosyl-L-methionine:uroporphyrin-III C-methyltransferase, EC 1.3.1.76
   Precorrin 2 + NAD <-> NADH + 2 H+ + Sirohydrochlorin  (cytosol)
   Genes: cdf:CD630_34180

32. Anaerobic Cobalt Chelatase, EC 4.99.1.3
   Co2+ + Sirohydrochlorin <-> Cobalt-precorrin 2 + 2 H+  (cytosol)
   Genes: kal:KALB_1452 or cdf:CD630_34220

33. Sirohydrochlorin Ferrochelatase, EC 4.99.1.4
   Sirohydrochlorin + Fe2+ <-> Siroheme + 2 H+  (cytosol)
   Genes: cdf:CD630_34180

34. Atp-Dependent Ferredoxin:Protochlorophyllide-A 7,8-Oxidoreductase, EC 1.18.-.-, 1.3.7.7
   Protochlorophyllide + H2O + ATP + H+ <-> Chlorophyllide + ADP + Phosphate  (cytosol)
   Genes: mdi:METDI5870

35. threonine-phosphate synthase, EC 2.7.1.-, 2.7.1.177
   L-Threonine + ATP <-> L-Threonine phosphate + ADP + H+  (cytosol)
   Genes: cdf:CD630_34310

36. L-threonine-O-3-phosphate carboxy-lyase, EC 4.1.1.81
   L-Threonine phosphate + H+ -> (R)-1-Aminopropan-2-yl phosphate + CO2  (cytosol)
   Genes: cdf:CD630_26920 or cdf:CD630_34320

37. CobT, EC 2.4.2.21
   Dimethylbenzimidazole + Nicotinate ribonucleotide <-> H+ + Niacin + alpha-Ribazole 5'-phosphate  (cytosol)
   Genes: cdf:CD630_34390

38. alpha-ribazole 5-phosphate phosphatase, EC 3.1.3.73
   alpha-Ribazole 5'-phosphate + H2O -> alpha-Ribazole + Phosphate  (cytosol)
   Genes: cdf:CD630_34360 or thep:DYI95_010310

39. RXN-10642, EC 4.1.1.37
   UroporphyrinogenI + 4 H+ -> CoproporphyrinogenI + 4 CO2  (cytosol)
   Genes: cdf:CD630_17330

40. precorrin-6Y:NADP+ oxidoreductase, EC 1.3.1.54
   Precorrin 6B + NADP <-> Precorrin 6A + NADPH + H+  (cytosol)
   Genes: cdf:CD630_34230

Genes: cdf:CD630_34360, thep:DYI95_010310, fpra:CG447_11805, pth:PTH_0951, cdf:CD630_34290, shi:Shel_21220, fpr:FP2_02770, fpa:FPR_29210, cdf:CD630_16790, mhaz:BHR79_08075, hcv:FTV88_2344, saci:Sinac_7157, cdf:CD630_28650, cdf:CD630_34380, roc:HF520_03170, grl:LPB144_08830, spoa:EQM13_11470, hcv:FTV88_0524, cdf:CD630_34250, kal:KALB_1452, cdf:CD630_34220, cdf:CD630_34190, cdf:CD630_34300, cdf:CD630_34180, ncn:BZZ01_15460, mdi:METDI5870, cdf:CD630_34240, fgo:C4N16_00305, cdf:CD630_34210, cdf:CD630_34310, cdf:CD630_34390, cyb:CYB_0714, cdf:CD630_17330, ruk:A4V00_03225, cdf:CD630_26920, cdf:CD630_34320, cdf:CD630_34370, cdf:CD630_34340, ial:IALB_0540, cdf:CD630_34200, cdf:CD630_19190, thv:ADU37_CDS17790, cdf:CD630_34330, cdf:CD630_34350, cdf:CD630_34230, cdf:CD630_34260

Subsystem: Porphyrin and chlorophyll metabolism